Nucleotide Salvage Pathway in Mycobacterium tuberculosis H37Rv
Subsystem of iEK1008 (mtefagh/sparseQFCA.jl), a genome-scale metabolic model of Mycobacterium tuberculosis H37Rv. It holds 40 reactions and 48 genes.
The model file names no subsystems; reactions are grouped by the subsystem or pathway that their identifiers have in BiGG, VMH, KEGG or MetaCyc, so a group may be only a fragment of its pathway.

- Guanine + H2O + H+ => Ammonium + Xanthine in the compartment. Guanine deaminase (EC 3.5.4.3), no gene assigned.
- 2.33721e-11 1,4-alpha-D-glucan + 0.0713667 3-Methyl-2-oxobutanoate + 3136.09 ATP C10H12N5O13P3 + Cytidine + 7.24838 (E,E,E,E,E,E,E,Z,Z) Decaprenyl diphosphate + 3133.33 DUMP C9H11N2O8P + 1 Iron (Fe3+) + 8.88178e-14 Farnesyl diphosphate + 1.93165e-17 D-Glucose 6-phosphate + 0.0713667 L-Glutamate + 1.31187 GTP C10H12N5O14P3 + 361.354 H+ + 1.56228 H+ + 442.857 Indole + 7.24838 Isopentenyl diphosphate + 0.0005 Mycobactin S + 0.0005 Mycobactin T + 1.20956 NADPH + 19.5368 Phosphate + 65.0204 5-Phospho-alpha-D-ribose 1-diphosphate + 5.55112e-17 Pyruvate + 5.25618e-13 Alpha-D-Ribose 5-phosphate + 1.83227e-16 D-Ribulose 5-phosphate + 442.857 L-Serine + 1.20956 Oxidized thioredoxin + 20.5368 Trehalose + 1.77636e-15 L-Tyrosine + 3.50947 UDPglucose + 2 Uracil + 180.324 Urea CH4N2O + 1.56228 Urea CH4N2O + 0.311867 Uridine + 63.0204 Xanthine + 1.75352 D-Xylulose => 3136.09 ADP C10H12N5O10P2 + 0.0713667 2-Oxoglutarate + 5.55112e-17 L-Alanine + 181.886 CO2 + 3133.33 DUDP C9H11N2O11P2 + 1 Iron (Fe3+) + 20.5368 D-Glucose 1-phosphate + 1.31187 GDP C10H12N5O11P2 + 20.5368 D-Glucose + 258.971 H2O + 1.20956 NADP+ + 364.772 Ammonium + 72.2687 Diphosphate + 5.25802e-13 Pseudouridine 5 phosphate C9H11N2O9P + 1.20956 Reduced thioredoxin + 1.93165e-17 Alpha,alpha'-Trehalose 6-phosphate + 442.857 L-Tryptophan + 1.77636e-15 L-Tyrosine + 7.24838 Undecaprenyl diphosphate + 1.93165e-17 UDP C9H11N2O12P2 + 3.50947 UDPgalactose + 3.31187 UMP C9H11N2O9P + 0.0713667 L-Valine + 63.0204 Xanthosine 5'-phosphate + 1.75352 D-Xylulose 5-phosphate in the compartment. Cytidine deaminase (EC 3.5.4.5), encoded by cdd and rpiB and trxB2 and otsA and Rv3401 and treZ and treY and treX and trpB and trpA and Rv2361c and galE1 and upp and ureA and ureB and ureC and ureF and ureG and ureD and ilvE and irtA and irtB and viuB and aspB and hpt and xylB and Rv3300c.
- 15.3246 1,4-alpha-D-glucan + 13344.2 ATP C10H12N5O13P3 + DAMP C10H12N5O6P + 7.36111 (E,E,E,E,E,E,E,Z,Z) Decaprenyl diphosphate + 13340.5 DUMP C9H11N2O8P + 0.75 Iron (Fe3+) + 5.15795 Farnesyl diphosphate + 2.30662e-19 D-Glucose 6-phosphate + 5.55112e-17 L-Glutamate + 525.691 GTP C10H12N5O14P3 + 76.7708 Indole + 48.6247 Isopentenyl diphosphate + 0.000375 Mycobactin S + 0.000375 Mycobactin T + 0.777124 NADPH + 6.59372 Phosphate + 0.802184 5-Phospho-alpha-D-ribose 1-diphosphate + 28.739 Pyruvate + 8.29401 Alpha-D-Ribose 5-phosphate + 1.6372e-15 D-Ribulose 5-phosphate + 76.7708 L-Serine + 0.777124 Oxidized thioredoxin + 76.6273 L-Tyrosine + 13.4562 UDPglucose + 9.09619 Uracil + 1.28501 Urea CH4N2O + 525.691 Uridine + 28.739 L-Valine + 7.21201e-13 Xanthine + 2.04314 D-Xylulose <=> 28.739 3-Methyl-2-oxobutanoate + 13344.2 ADP C10H12N5O10P2 + 5.55112e-17 2-Oxoglutarate + 28.739 L-Alanine + 0.0678884 CO2 + DADP C10H12N5O9P2 + 13340.5 DUDP C9H11N2O11P2 + 0.75 Iron (Fe3+) + 7.34372 D-Glucose 1-phosphate + 525.691 GDP C10H12N5O11P2 + 7.34372 D-Glucose + 76.5846 H2O + 451.479 H+ + 75.3423 H+ + 0.777124 NADP+ + 0.135777 Ammonium + 49.4269 Diphosphate + 8.29401 Pseudouridine 5 phosphate C9H11N2O9P + 0.777124 Reduced thioredoxin + 2.30662e-19 Alpha,alpha'-Trehalose 6-phosphate + 0.318571 Trehalose + 76.7708 L-Tryptophan + 76.6273 L-Tyrosine + 12.5191 Undecaprenyl diphosphate + 2.30662e-19 UDP C9H11N2O12P2 + 13.4562 UDPgalactose + 526.493 UMP C9H11N2O9P + 1.21712 Urea CH4N2O + 7.21201e-13 Xanthosine 5'-phosphate + 2.04314 D-Xylulose 5-phosphate in the compartment. Deoxyadenylate kinase (EC 2.7.4.11, 2.7.4.13, 2.7.4.3), encoded by rpiB and trxB2 and otsA and Rv3401 and treZ and treY and treX and trpB and trpA and Rv2361c and galE1 and upp and ureA and ureB and ureC and ureF and ureG and ureD and ilvE and irtA and irtB and viuB and aspB and hpt and xylB and Rv3300c.
- 26.0381 1,4-alpha-D-glucan + 0.275647 3-Methyl-2-oxobutanoate + 3133.33 ATP C10H12N5O13P3 + DCTP C9H12N3O13P3 + 8.88178e-16 (E,E,E,E,E,E,E,Z,Z) Decaprenyl diphosphate + 3133.33 DUMP C9H11N2O8P + 3.55271e-15 Iron (Fe3+) + 1.7053e-12 Farnesyl diphosphate + 2.51712e-19 D-Glucose 6-phosphate + 0.275647 L-Glutamate + 0.99378 GTP C10H12N5O14P3 + 30.1677 H+ + 2.84217e-14 Indole + 1.36433e-11 Isopentenyl diphosphate + 1.77636e-18 Mycobactin S + 1.77636e-18 Mycobactin T + 6.53699e-13 NADPH + 7.88678 Phosphate + 56.8926 5-Phospho-alpha-D-ribose 1-diphosphate + 2.93099e-14 Pyruvate + 117.677 Alpha-D-Ribose 5-phosphate + 2.94275e-16 D-Ribulose 5-phosphate + 2.84217e-14 L-Serine + 6.53699e-13 Oxidized thioredoxin + 31.9328 L-Tyrosine + 3.99705e-15 UDPglucose + 132.213 Uracil + 2.79341 Urea CH4N2O + 0.99378 Uridine + 42.3562 Xanthine => 3133.33 ADP C10H12N5O10P2 + 0.275647 2-Oxoglutarate + 2.93099e-14 L-Alanine + 0.511026 CO2 + 3133.33 DUDP C9H11N2O11P2 + DUTP C9H11N2O14P3 + 3.55271e-15 Iron (Fe3+) + 7.88678 D-Glucose 1-phosphate + 0.99378 GDP C10H12N5O11P2 + 7.88678 D-Glucose + 103.147 H2O + 29.1394 H+ + 6.53699e-13 NADP+ + 2.02205 Ammonium + 56.8926 Diphosphate + 117.677 Pseudouridine 5 phosphate C9H11N2O9P + 6.53699e-13 Reduced thioredoxin + 2.51712e-19 Alpha,alpha'-Trehalose 6-phosphate + 5.1323 Trehalose + 2.84217e-14 L-Tryptophan + 31.9328 L-Tyrosine + 1.70619e-12 Undecaprenyl diphosphate + 2.51712e-19 UDP C9H11N2O12P2 + 3.9968e-15 UDPgalactose + 15.5302 UMP C9H11N2O9P + 2.28239 Urea CH4N2O + 0.275647 L-Valine + 42.3562 Xanthosine 5'-phosphate in the compartment. DCTP deaminase (EC 3.5.4.13), encoded by dcd and rpiB and trxB2 and otsA and Rv3401 and treZ and treY and treX and trpB and trpA and Rv2361c and galE1 and upp and ureA and ureB and ureC and ureF and ureG and ureD and ilvE and irtA and irtB and viuB and aspB and hpt and Rv3300c.
- 83.7469 1,4-alpha-D-glucan + 4.41024 ATP C10H12N5O13P3 + DCTP C9H12N3O13P3 + 1.44723 (E,E,E,E,E,E,E,Z,Z) Decaprenyl diphosphate + 2.06455e-10 DUMP C9H11N2O8P + 0.5 Iron (Fe3+) + 282.409 Farnesyl diphosphate + 7.62091e-19 D-Glucose 6-phosphate + 20.1785 L-Glutamate + 1.43967 GTP C10H12N5O14P3 + 1.7133 H+ + 285.114 Indole + 2260.72 Isopentenyl diphosphate + 0.00025 Mycobactin S + 0.00025 Mycobactin T + 1.32028e-12 NADPH + 3.05468 Phosphate + 17.3339 5-Phospho-alpha-D-ribose 1-diphosphate + 27.9098 Pyruvate + 9.71892 Alpha-D-Ribose 5-phosphate + 1.30418e-16 D-Ribulose 5-phosphate + 285.114 L-Serine + 1.32028e-12 Oxidized thioredoxin + 1.04529 L-Tyrosine + 1.06589e-14 UDPglucose + 11.0211 Uracil + 2.75859 Urea CH4N2O + 1.43967 Uridine + 7.73131 L-Valine + 16.0318 Xanthine + 2.91024 D-Xylulose <=> 7.73131 3-Methyl-2-oxobutanoate + 4.41024 ADP C10H12N5O10P2 + 20.1785 2-Oxoglutarate + 27.9098 L-Alanine + 2.02205 CO2 + DCDP C9H12N3O10P2 + 2.06455e-10 DUDP C9H11N2O11P2 + 0.5 Iron (Fe3+) + 3.55468 D-Glucose 1-phosphate + 1.43967 GDP C10H12N5O11P2 + 3.55468 D-Glucose + 249.437 H2O + 3.01911 H+ + 1.32028e-12 NADP+ + 4.0441 Ammonium + 2279.05 Diphosphate + 9.71892 Pseudouridine 5 phosphate C9H11N2O9P + 1.32028e-12 Reduced thioredoxin + 7.62091e-19 Alpha,alpha'-Trehalose 6-phosphate + 38.3188 Trehalose + 285.114 L-Tryptophan + 1.04529 L-Tyrosine + 283.856 Undecaprenyl diphosphate + 7.62091e-19 UDP C9H11N2O12P2 + 1.06581e-14 UDPgalactose + 2.74186 UMP C9H11N2O9P + 0.736537 Urea CH4N2O + 16.0318 Xanthosine 5'-phosphate + 2.91024 D-Xylulose 5-phosphate in the compartment. Cytidylate kinase (dCMP) (EC 2.7.4.13, 2.7.4.14, 2.7.4.25), encoded by cmk and rpiB and trxB2 and otsA and Rv3401 and treZ and treY and treX and trpB and trpA and Rv2361c and galE1 and upp and ureA and ureB and ureC and ureF and ureG and ureD and ilvE and irtA and irtB and viuB and aspB and hpt and xylB and Rv3300c.
- 1.69195e-19 1,4-alpha-D-glucan + 0.603148 3-Methyl-2-oxobutanoate + Adenosine + 4 ATP C10H12N5O13P3 + 1338.66 (E,E,E,E,E,E,E,Z,Z) Decaprenyl diphosphate + 2.8403e-20 DUMP C9H11N2O8P + 3 Iron (Fe3+) + 156.316 Farnesyl diphosphate + 5.9794e-20 D-Glucose 6-phosphate + 0.624263 L-Glutamate + 2.47154 GTP C10H12N5O14P3 + 32.5578 H+ + 1.28135 Hydroxymethylbilane + 4.33681e-15 Hypoxanthine + 187.814 Indole + 2589.19 Isopentenyl diphosphate + 0.0015 Mycobactin S + 0.0015 Mycobactin T + 1.05235 NADPH + 1.66146 Phosphate + 8.25629 5-Phospho-alpha-D-ribose 1-diphosphate + 0.0211156 Pyruvate + 4.33681e-15 Alpha-D-Ribose 1-phosphate + 136.617 Alpha-D-Ribose 5-phosphate + 2.40306e-16 D-Ribulose 5-phosphate + 187.814 L-Serine + 1.05235 Oxidized thioredoxin + 4.66146 Trehalose + 31.9328 L-Tyrosine + 2.50111e-12 UDPglucose + 139.771 Uracil + 1.02205 Urea CH4N2O + Urea CH4N2O + 2.47154 Uridine + 5.10229 Xanthine + 3.37508e-14 D-Xylulose => 4 ADP C10H12N5O10P2 + 0.624263 2-Oxoglutarate + 0.0211156 L-Alanine + AMP C10H12N5O7P + 2.02205 CO2 + 2.8403e-20 DUDP C9H11N2O11P2 + 3 Iron (Fe3+) + 4.66146 D-Glucose 1-phosphate + 2.47154 GDP C10H12N5O11P2 + 4.66146 D-Glucose + 320.69 H2O + 30.9328 H+ + 4.33681e-15 Inosine + 1.05235 NADP+ + 4.0441 Ammonium + 2597.45 Diphosphate + 136.617 Pseudouridine 5 phosphate C9H11N2O9P + 1.05235 Reduced thioredoxin + 5.9794e-20 Alpha,alpha'-Trehalose 6-phosphate + 187.814 L-Tryptophan + 31.9328 L-Tyrosine + 1494.98 Undecaprenyl diphosphate + 2.81974e-18 UDP C9H11N2O12P2 + 2.50111e-12 UDPgalactose + 5.62554 UMP C9H11N2O9P + 1.28135 Uroporphyrinogen III + 0.603148 L-Valine + 9.5226e-49 L-Valine + 5.10229 Xanthosine 5'-phosphate + 3.37508e-14 D-Xylulose 5-phosphate in the compartment. Adenosine kinase (EC 2.7.1.20, 2.7.1.74), encoded by adoK and deoD and rpiB and trxB2 and otsA and Rv3401 and treZ and treY and treX and trpB and trpA and Rv2361c and galE1 and cmk and pyrH and hemD and upp and ureA and ureB and ureC and ureF and ureG and ureD and ilvE and irtA and irtB and viuB and aspB and hpt and xylB and Rv3300c.
- 26.0381 1,4-alpha-D-glucan + 19.7575 3-Methyl-2-oxobutanoate + 520.942 ATP C10H12N5O13P3 + CMP C9H12N3O8P + 7.2306 (E,E,E,E,E,E,E,Z,Z) Decaprenyl diphosphate + 516.745 DUMP C9H11N2O8P + 1 Iron (Fe3+) + 877.891 Farnesyl diphosphate + 1.92593e-34 D-Glucose 6-phosphate + 20.1303 L-Glutamate + 0.0116975 GTP C10H12N5O14P3 + 21.1486 H+ + 4.31284e-14 Indole + 7030.36 Isopentenyl diphosphate + 0.0005 Mycobactin S + 0.0005 Mycobactin T + 17.1805 NADPH + 7.21614 Phosphate + 160.962 5-Phospho-alpha-D-ribose 1-diphosphate + 0.372791 Pyruvate + 65.0603 Alpha-D-Ribose 5-phosphate + 3.81262e-16 D-Ribulose 5-phosphate + 4.31284e-14 L-Serine + 17.1805 Oxidized thioredoxin + 7.15299 L-Tyrosine + 2.39453e-12 UDPglucose + 67.8968 Uracil + 1.99807 Urea CH4N2O + 0.0116975 Uridine + 158.125 Xanthine + 2.19719 D-Xylulose <=> 520.942 ADP C10H12N5O10P2 + 20.1303 2-Oxoglutarate + 0.372791 L-Alanine + CDP C9H12N3O11P2 + 0.511026 CO2 + 516.745 DUDP C9H11N2O11P2 + 1 Iron (Fe3+) + 8.21614 D-Glucose 1-phosphate + 0.0116975 GDP C10H12N5O11P2 + 8.21614 D-Glucose + 50.5302 H2O + 5.15492 H+ + 17.1805 NADP+ + 1.02205 Ammonium + 7191.32 Diphosphate + 65.0603 Pseudouridine 5 phosphate C9H11N2O9P + 17.1805 Reduced thioredoxin + 1.92593e-34 Alpha,alpha'-Trehalose 6-phosphate + 4.80293 Trehalose + 4.31284e-14 L-Tryptophan + 7.15299 L-Tyrosine + 885.122 Undecaprenyl diphosphate + 1.92593e-34 UDP C9H11N2O12P2 + 2.39453e-12 UDPgalactose + 2.84822 UMP C9H11N2O9P + 1.48705 Urea CH4N2O + 19.7575 L-Valine + 158.125 Xanthosine 5'-phosphate + 2.19719 D-Xylulose 5-phosphate in the compartment. Cytidylate kinase (CMP) (EC 2.7.4.14, 2.7.4.25), encoded by cmk and rpiB and trxB2 and otsA and Rv3401 and treZ and treY and treX and trpB and trpA and Rv2361c and galE1 and upp and ureA and ureB and ureC and ureF and ureG and ureD and ilvE and irtA and irtB and viuB and aspB and hpt and xylB and Rv3300c.
- 2.08242 3-Methyl-2-oxobutanoate + 33.1479 ATP C10H12N5O13P3 + 0.731333 (E,E,E,E,E,E,E,Z,Z) Decaprenyl diphosphate + DTMP C10H13N2O8P + 32.1388 DUMP C9H11N2O8P + 0.00917201 Iron (Fe3+) + 9.09495e-13 Farnesyl diphosphate + 5.68112e-20 D-Glucose 6-phosphate + 2.08242 L-Glutamate + 0.780002 GTP C10H12N5O14P3 + 3.2641 H+ + 26.6649 Indole + 0.731333 Isopentenyl diphosphate + 4.58601e-06 Mycobactin S + 4.58601e-06 Mycobactin T + 3.51097e-12 NADPH + 12.0211 Phosphate + 2.28991 5-Phospho-alpha-D-ribose 1-diphosphate + 173.285 Alpha-D-Ribose 5-phosphate + 26.6649 L-Serine + 3.51097e-12 Oxidized thioredoxin + 12.0303 Trehalose + 5.68112e-20 UDPglucose + 173.785 Uracil + 2.02205 Urea CH4N2O + 0.780002 Uridine + 1.78991 Xanthine <=> 33.1479 ADP C10H12N5O10P2 + 2.08242 2-Oxoglutarate + 2.02205 CO2 + DTDP C10H13N2O11P2 + 32.1388 DUDP C9H11N2O11P2 + 0.00917201 Iron (Fe3+) + 12.0303 D-Glucose 1-phosphate + 0.780002 GDP C10H12N5O11P2 + 12.0303 D-Glucose + 197.919 H2O + 3.51097e-12 NADP+ + 4.0441 Ammonium + 3.02124 Diphosphate + 173.285 Pseudouridine 5 phosphate C9H11N2O9P + 3.51097e-12 Reduced thioredoxin + 5.68112e-20 Alpha,alpha'-Trehalose 6-phosphate + 26.6649 L-Tryptophan + 0.731333 Undecaprenyl diphosphate + 5.68112e-20 UDP C9H11N2O12P2 + 1.28 UMP C9H11N2O9P + 2.08242 L-Valine + 1.78991 Xanthosine 5'-phosphate in the compartment. DTMP kinase (EC 2.7.4.12, 2.7.4.13, 2.7.4.9), encoded by tmk and trxB2 and otsA and Rv3401 and trpB and trpA and Rv2361c and upp and ureA and ureB and ureC and ureF and ureG and ureD and ilvE and irtA and irtB and viuB and hpt and Rv3300c.
- 5.74801e-19 1,4-alpha-D-glucan + AMP C10H12N5O7P + 6.42102 ATP C10H12N5O13P3 + 1177.46 (E,E,E,E,E,E,E,Z,Z) Decaprenyl diphosphate + 8.01298e-21 DUMP C9H11N2O8P + 1.75 Iron (Fe3+) + 137.884 Farnesyl diphosphate + 5.37003e-19 D-Glucose 6-phosphate + 0.0756987 L-Glutamate + 5.27134 GTP C10H12N5O14P3 + 8.21155 H+ + 0.551138 Hydroxymethylbilane + Hypoxanthine + 170.702 Indole + 2280.53 Isopentenyl diphosphate + 0.000875 Mycobactin S + 0.000875 Mycobactin T + 0.777124 NADPH + 27.6136 5-Phospho-alpha-D-ribose 1-diphosphate + 0.122542 Pyruvate + Alpha-D-Ribose 1-phosphate + 15.1767 Alpha-D-Ribose 5-phosphate + 3.53477e-16 D-Ribulose 5-phosphate + 170.702 L-Serine + 0.777124 Oxidized thioredoxin + 0.729224 Trehalose + 12.5588 L-Tyrosine + 1765.85 UDPglucose + 16.7014 Uracil + 1.79591 Urea CH4N2O + 0.226138 Urea CH4N2O + 5.27134 Uridine + 0.0468432 L-Valine + 26.0888 Xanthine + 3.67102 D-Xylulose <=> 0.0468432 3-Methyl-2-oxobutanoate + 7.42102 ADP C10H12N5O10P2 + 0.0756987 2-Oxoglutarate + 0.122542 L-Alanine + 2.02205 CO2 + 8.01298e-21 DUDP C9H11N2O11P2 + 1.75 Iron (Fe3+) + 0.729224 D-Glucose 1-phosphate + 5.27134 GDP C10H12N5O11P2 + 0.729224 D-Glucose + 182.658 H2O + 12.3327 H+ + Inosine + 0.777124 NADP+ + 4.0441 Ammonium + 2.02078 Phosphate + 2308.14 Diphosphate + 15.1767 Pseudouridine 5 phosphate C9H11N2O9P + 0.777124 Reduced thioredoxin + 5.37003e-19 Alpha,alpha'-Trehalose 6-phosphate + 170.702 L-Tryptophan + 12.5588 L-Tyrosine + 1315.34 Undecaprenyl diphosphate + 7.49605e-18 UDP C9H11N2O12P2 + 1765.85 UDPgalactose + 6.79609 UMP C9H11N2O9P + 0.551138 Uroporphyrinogen III + 2.98727e-49 L-Valine + 26.0888 Xanthosine 5'-phosphate + 3.67102 D-Xylulose 5-phosphate in the compartment. Adenylate kinase (EC 2.7.4.3), encoded by adk and deoD and rpiB and trxB2 and otsA and Rv3401 and treZ and treY and treX and trpB and trpA and Rv2361c and galE1 and cmk and pyrH and hemD and upp and ureA and ureB and ureC and ureF and ureG and ureD and ilvE and irtA and irtB and viuB and aspB and hpt and xylB and Rv3300c.
- 2.15241e-19 1,4-alpha-D-glucan + 3.44169e-15 3-Methyl-2-oxobutanoate + Adenine + 39.181 ATP C10H12N5O13P3 + 5889.4 (E,E,E,E,E,E,E,Z,Z) Decaprenyl diphosphate + 2.05334e-19 DUMP C9H11N2O8P + 38.3625 Iron (Fe3+) + 448.773 Farnesyl diphosphate + 6.16754e-20 D-Glucose 6-phosphate + 3.55271e-15 L-Glutamate + 12.7144 GTP C10H12N5O14P3 + 16.8437 H+ + 2342.64 Hydroxymethylbilane + 170.702 Indole + 9479.58 Isopentenyl diphosphate + 0.0191813 Mycobactin S + 0.0191813 Mycobactin T + 0.777124 NADPH + 9.42878 5-Phospho-alpha-D-ribose 1-diphosphate + 1.11022e-16 Pyruvate + 67.1059 Alpha-D-Ribose 5-phosphate + 3.13645e-16 D-Ribulose 5-phosphate + 170.702 L-Serine + 0.777124 Oxidized thioredoxin + 7.88678 Trehalose + 27.9803 L-Tyrosine + 7.16767e+06 UDPglucose + 71.6116 Uracil + 0.309567 Urea CH4N2O + 2.13483e-15 Urea CH4N2O + 12.7144 Uridine + 1 L-Valine + 3.92308 Xanthine + 0.818516 D-Xylulose => 39.181 ADP C10H12N5O10P2 + 3.55271e-15 2-Oxoglutarate + 1.11022e-16 L-Alanine + AMP C10H12N5O7P + 0.309567 CO2 + 2.05334e-19 DUDP C9H11N2O11P2 + 38.3625 Iron (Fe3+) + 7.88678 D-Glucose 1-phosphate + 12.7144 GDP C10H12N5O11P2 + 7.88678 D-Glucose + 2541.77 H2O + 28.9803 H+ + 0.777124 NADP+ + 0.619135 Ammonium + 30.4757 Phosphate + 9489.01 Diphosphate + 67.1059 Pseudouridine 5 phosphate C9H11N2O9P + 0.777124 Reduced thioredoxin + 6.16754e-20 Alpha,alpha'-Trehalose 6-phosphate + 170.702 L-Tryptophan + 27.9803 L-Tyrosine + 6338.17 Undecaprenyl diphosphate + 1.06333e-17 UDP C9H11N2O12P2 + 7.16767e+06 UDPgalactose + 17.2201 UMP C9H11N2O9P + 2342.64 Uroporphyrinogen III + L-Valine + 3.92308 Xanthosine 5'-phosphate + 0.818516 D-Xylulose 5-phosphate in the compartment. Adenine phosphoribosyltransferase (EC 2.4.2.7, 2.4.2.8), encoded by apt and rpiB and trxB2 and otsA and Rv3401 and treZ and treY and treX and trpB and trpA and Rv2361c and galE1 and cmk and pyrH and hemD and upp and ureA and ureB and ureC and ureF and ureG and ureD and ilvE and irtA and irtB and viuB and aspB and hpt and xylB and Rv3300c.
- ATP C10H12N5O13P3 + DUMP C9H11N2O8P <=> ADP C10H12N5O10P2 + DUDP C9H11N2O11P2 in the compartment. Uridylate kinase (dUMP) (EC 2.7.4.13, 2.7.4.4, 2.7.4.9), no gene assigned.
- ATP C10H12N5O13P3 + DUDP C9H11N2O11P2 <=> ADP C10H12N5O10P2 + DUTP C9H11N2O14P3 in the compartment. Nucleoside-diphosphate kinase (ATP:dUDP) (EC 2.7.4.6), encoded by ndkA.
- 0.132034 3-Methyl-2-oxobutanoate + 28.4428 ATP C10H12N5O13P3 + 2.94547 (E,E,E,E,E,E,E,Z,Z) Decaprenyl diphosphate + 27.4337 DUMP C9H11N2O8P + DUTP C9H11N2O14P3 + 0.00917201 Iron (Fe3+) + 485.217 Farnesyl diphosphate + 4.36923e-19 D-Glucose 6-phosphate + 0.132034 L-Glutamate + 1.29285 GTP C10H12N5O14P3 + 7852.48 H+ + 2.45146e+06 Indole + 3884.68 Isopentenyl diphosphate + 4.58601e-06 Mycobactin S + 4.58601e-06 Mycobactin T + 0.0363662 NADPH + 7.8776 Phosphate + 0.948551 5-Phospho-alpha-D-ribose 1-diphosphate + 1.42109e-14 Alpha-D-Ribose 5-phosphate + 2.45146e+06 L-Serine + 0.0363662 Oxidized thioredoxin + 7.88678 Trehalose + 4.36923e-19 UDPglucose + 0.697816 Uracil + 3927.37 Urea CH4N2O + 1.29285 Uridine + 0.250735 Xanthine => 28.4428 ADP C10H12N5O10P2 + 0.132034 2-Oxoglutarate + 3927.37 CO2 + 28.4337 DUDP C9H11N2O11P2 + 0.00917201 Iron (Fe3+) + 7.88678 D-Glucose 1-phosphate + 1.29285 GDP C10H12N5O11P2 + 7.88678 D-Glucose + 2.44753e+06 H2O + 0.0363662 NADP+ + 7854.74 Ammonium + 3886.63 Diphosphate + 1.42109e-14 Pseudouridine 5 phosphate C9H11N2O9P + 0.0363662 Reduced thioredoxin + 4.36923e-19 Alpha,alpha'-Trehalose 6-phosphate + 2.45146e+06 L-Tryptophan + 488.163 Undecaprenyl diphosphate + 4.36923e-19 UDP C9H11N2O12P2 + 1.99067 UMP C9H11N2O9P + 0.132034 L-Valine + 0.250735 Xanthosine 5'-phosphate in the compartment. DUTP diphosphatase (EC 3.6.1.-, 3.6.1.23, 3.6.1.9), encoded by dut and trxB2 and otsA and Rv3401 and trpB and trpA and Rv2361c and upp and ureA and ureB and ureC and ureF and ureG and ureD and ilvE and irtA and irtB and viuB and hpt and Rv3300c.
- Reduced thioredoxin + UDP C9H11N2O12P2 => DUDP C9H11N2O11P2 + H2O + Oxidized thioredoxin in the compartment. Ribonucleoside-diphosphate reductase (UDP) (EC 1.17.4.1), encoded by nrdF2 and nrdE.
- 85.8623 1,4-alpha-D-glucan + 3387.81 ATP C10H12N5O13P3 + Cytidine + 0.826745 (E,E,E,E,E,E,E,Z,Z) Decaprenyl diphosphate + 3133.33 DUMP C9H11N2O8P + 1 Iron (Fe3+) + 4.08562e-14 Farnesyl diphosphate + 3.27535e-18 D-Glucose 6-phosphate + 3.55271e-15 L-Glutamate + 2.09577 GTP C10H12N5O14P3 + 526.434 Indole + 0.826745 Isopentenyl diphosphate + 0.0005 Mycobactin S + 0.0005 Mycobactin T + 1.07622e-11 NADPH + 3.66146 Phosphate + 2.56646 5-Phospho-alpha-D-ribose 1-diphosphate + 1.58318e-13 Pyruvate + 78.8474 Alpha-D-Ribose 5-phosphate + 1.83227e-16 D-Ribulose 5-phosphate + 526.434 L-Serine + 1.07622e-11 Oxidized thioredoxin + 129.985 L-Tyrosine + 1.69809e-16 UDPglucose + 80.8474 Uracil + 3.05695 Urea CH4N2O + 1.09577 Uridine + 1.54765e-13 L-Valine + 0.566459 Xanthine + 253.482 D-Xylulose => 1.54765e-13 3-Methyl-2-oxobutanoate + 3387.81 ADP C10H12N5O10P2 + 3.55271e-15 2-Oxoglutarate + 1.58318e-13 L-Alanine + CMP C9H12N3O8P + 2.59896 CO2 + 3133.33 DUDP C9H11N2O11P2 + 1 Iron (Fe3+) + 4.66146 D-Glucose 1-phosphate + 2.09577 GDP C10H12N5O11P2 + 4.66146 D-Glucose + 558.751 H2O + 123.451 H+ + 126.928 H+ + 1.07622e-11 NADP+ + 5.19791 Ammonium + 3.3932 Diphosphate + 78.8474 Pseudouridine 5 phosphate C9H11N2O9P + 1.07622e-11 Reduced thioredoxin + 3.27535e-18 Alpha,alpha'-Trehalose 6-phosphate + 38.2697 Trehalose + 526.434 L-Tryptophan + 129.985 L-Tyrosine + 0.826745 Undecaprenyl diphosphate + 3.27535e-18 UDP C9H11N2O12P2 + 1.66533e-16 UDPgalactose + 3.09577 UMP C9H11N2O9P + 0.457994 Urea CH4N2O + 0.566459 Xanthosine 5'-phosphate + 253.482 D-Xylulose 5-phosphate in the compartment. Cytidine kinase (GTP) (EC 2.7.1.213, 2.7.1.48), encoded by rpiB and trxB2 and otsA and Rv3401 and treZ and treY and treX and trpB and trpA and Rv2361c and galE1 and upp and ureA and ureB and ureC and ureF and ureG and ureD and ilvE and irtA and irtB and viuB and aspB and hpt and xylB and Rv3300c.
- Reduced thioredoxin + UTP C9H11N2O15P3 => DUTP C9H11N2O14P3 + H2O + Oxidized thioredoxin in the compartment. Ribonucleoside triphosphate reductase  UTP (EC 1.17.4.2), no gene assigned.
- 5.84095e-16 1,4-alpha-D-glucan + Adenosine + 3.32742 ATP C10H12N5O13P3 + 2917.86 (E,E,E,E,E,E,E,Z,Z) Decaprenyl diphosphate + 3.0191e-20 DUMP C9H11N2O8P + 1 Iron (Fe3+) + 11.1249 Farnesyl diphosphate + 7.26036e-19 D-Glucose 6-phosphate + 0.0943506 L-Glutamate + 2.19154 GTP C10H12N5O14P3 + 12.4392 H+ + 0.326162 Hydroxymethylbilane + Hypoxanthine + 172.609 Indole + 3006.86 Isopentenyl diphosphate + 0.0005 Mycobactin S + 0.0005 Mycobactin T + 8.25721e-12 NADPH + 6.59491 Phosphate + 0.67626 5-Phospho-alpha-D-ribose 1-diphosphate + 1.23703 Pyruvate + Alpha-D-Ribose 1-phosphate + 74.2123 Alpha-D-Ribose 5-phosphate + 9.62392e-17 D-Ribulose 5-phosphate + 172.609 L-Serine + 8.25721e-12 Oxidized thioredoxin + 8.59491 Trehalose + 15.9582 L-Tyrosine + 5.46495 UDPglucose + 74.2219 Uracil + 1.66829e-13 Urea CH4N2O + 1.48743e-16 Urea CH4N2O + 2.19154 Uridine + 1.14268 L-Valine + 0.666667 Xanthine + 2.32742 D-Xylulose => 1.14268 3-Methyl-2-oxobutanoate + 3.32742 ADP C10H12N5O10P2 + 0.0943506 2-Oxoglutarate + 1.23703 L-Alanine + 1.66978e-13 CO2 + 3.0191e-20 DUDP C9H11N2O11P2 + 1 Iron (Fe3+) + 8.59491 D-Glucose 1-phosphate + 2.19154 GDP C10H12N5O11P2 + 8.59491 D-Glucose + 245.147 H2O + 15.9582 H+ + 2 Inosine + 8.25721e-12 NADP+ + 1 Ammonium + 3007.54 Diphosphate + 74.2123 Pseudouridine 5 phosphate C9H11N2O9P + 8.25721e-12 Reduced thioredoxin + 7.26036e-19 Alpha,alpha'-Trehalose 6-phosphate + 172.609 L-Tryptophan + 15.9582 L-Tyrosine + 2928.99 Undecaprenyl diphosphate + 6.24592e-18 UDP C9H11N2O12P2 + 5.46495 UDPgalactose + 2.20113 UMP C9H11N2O9P + 0.326162 Uroporphyrinogen III + 1.2766e-47 L-Valine + 0.666667 Xanthosine 5'-phosphate + 2.32742 D-Xylulose 5-phosphate in the compartment. Adenosine deaminase (EC 3.5.4.4), encoded by add and deoD and rpiB and trxB2 and otsA and Rv3401 and treZ and treY and treX and trpB and trpA and Rv2361c and galE1 and cmk and pyrH and hemD and upp and ureA and ureB and ureC and ureF and ureG and ureD and ilvE and irtA and irtB and viuB and aspB and hpt and xylB and Rv3300c.
- ATP C10H12N5O13P3 + Inosine => ADP C10H12N5O10P2 + H+ + IMP C10H11N4O8P in the compartment. Insosine kinase (EC 2.7.1.73), no gene assigned.
- H2O + IMP C10H11N4O8P => Inosine + Phosphate in the compartment. 5'-nucleotidase (IMP) (EC 3.1.3.5, 3.1.3.99), no gene assigned.
- CDP C9H12N3O11P2 + Reduced thioredoxin => DCDP C9H12N3O10P2 + H2O + Oxidized thioredoxin in the compartment. Ribonucleoside-diphosphate reductase (CDP) (EC 1.17.4.1), encoded by nrdF2 and nrdE.
- H2O + UMP C9H11N2O9P => Phosphate + Uridine in the compartment. 5'-nucleotidase (UMP) (EC 3.1.3.5), no gene assigned.
- H2O + Xanthosine 5'-phosphate => Alpha-D-Ribose 1-phosphate + Xanthine in the compartment. 5'-nucleotidase (XMP) (EC 3.1.3.5), encoded by deoD.
- ATP C10H12N5O13P3 + DTDP C10H13N2O11P2 <=> ADP C10H12N5O10P2 + DTTP C10H13N2O14P3 in the compartment. Nucleoside-diphosphate kinase (ATP:dTDP) (EC 2.7.4.6), encoded by ndkA.
- DTTP C10H13N2O14P3 + H2O => DTMP C10H13N2O8P + H+ + Diphosphate in the compartment. Nucleoside triphosphate pyrophosphorylase (dttp) (EC 3.6.1.19, 3.6.1.9), no gene assigned.
- ATP C10H12N5O13P3 + CDP C9H12N3O11P2 <=> ADP C10H12N5O10P2 + CTP C9H12N3O14P3 in the compartment. Nucleoside-diphosphate kinase (ATP:CDP) (EC 2.7.4.6), encoded by ndkA.
- CTP C9H12N3O14P3 + H2O => CMP C9H12N3O8P + H+ + Diphosphate in the compartment. Nucleoside triphosphate pyrophosphorylase (ctp) (EC 3.6.1.65, 3.6.1.8, 3.6.1.9), encoded by mutT2.
- Hypoxanthine + 5-Phospho-alpha-D-ribose 1-diphosphate => IMP C10H11N4O8P + Diphosphate in the compartment. Hypoxanthine phosphoribosyltransferase (Hypoxanthine) (EC 2.4.2.8), encoded by hpt.
- AMP C10H12N5O7P + H2O => Adenosine + Phosphate in the compartment. 5'-nucleotidase (AMP) (EC 3.1.3.5), no gene assigned.
- GTP C10H12N5O14P3 + H2O => Guanosine + Inorganic triphosphate in the compartment. Nucleoside triphosphate tripolyhydrolase, encoded by dgt.
- ATP C10H12N5O13P3 + Guanosine => ADP C10H12N5O10P2 + GMP C10H12N5O8P + H+ in the compartment. Guanosine kinase (EC 2.7.1.73), no gene assigned.
- GMP C10H12N5O8P + H2O => Guanosine + Phosphate in the compartment. 5'-nucleotidase (GMP) (EC 3.1.3.5), no gene assigned.
- GTP C10H12N5O14P3 + H2O => GMP C10H12N5O8P + H+ + Diphosphate in the compartment. Guanylate cyclase (EC 4.6.1.1, 4.6.1.2), encoded by Rv2435c and Rv0805.
- GTP C10H12N5O14P3 + H2O => GMP C10H12N5O8P + H+ + Diphosphate in the compartment. Nucleoside triphosphate pyrophosphorylase (gtp) (EC 3.6.1.-, 3.6.1.8, 3.6.1.9), no gene assigned.
- Guanine + 5-Phospho-alpha-D-ribose 1-diphosphate => GMP C10H12N5O8P + Diphosphate in the compartment. Guanine phosphoribosyltransferase (EC 2.4.2.22, 2.4.2.7, 2.4.2.8), encoded by hpt.
- GTP C10H12N5O14P3 + 2 H2O => GMP C10H12N5O8P + 2 H+ + 2 Phosphate in the compartment. GTP diphosphohydrolase (EC 3.6.1.5), encoded by relA.
- DUMP C9H11N2O8P + 5,10-Methylenetetrahydrofolate => 7,8-Dihydrofolate + DTMP C10H13N2O8P in the compartment. Thymidylate synthase (EC 2.1.1.45), encoded by thyA.
- H2O + UTP C9H11N2O15P3 => H+ + Diphosphate + UMP C9H11N2O9P in the compartment. Nucleoside triphosphate pyrophosphorylase (utp) (EC 3.6.1.8, 3.6.1.9), no gene assigned.
- GTP C10H12N5O14P3 + H2O => GDP C10H12N5O11P2 + H+ + Phosphate in the compartment. Nucleoside-triphosphatase (GTP) (EC 3.6.1.15, 3.6.1.5, 3.6.5.1), encoded by fusA1.
- ATP C10H12N5O13P3 + GDP C10H12N5O11P2 <=> ADP C10H12N5O10P2 + GTP C10H12N5O14P3 in the compartment. Nucleoside-diphosphate kinase (ATP:GDP) (EC 2.7.4.6), encoded by ndkA.
- DATP C10H12N5O12P3 + H2O => DAMP C10H12N5O6P + H+ + Diphosphate in the compartment. Nucleoside triphosphate pyrophosphorylase (datp) (EC 3.6.1.19, 3.6.1.9), no gene assigned.

Genes: cdd, rpiB, trxB2, otsA, Rv3401, treZ, treY, treX, trpB, trpA, Rv2361c, galE1, upp, ureA, ureB, ureC, ureF, ureG, ureD, ilvE, irtA, irtB, viuB, aspB, hpt, xylB, Rv3300c, ndkA, dcd, adoK, deoD, cmk, pyrH, hemD, nrdF2, nrdE, dgt, add, apt, tmk, adk, mutT2, Rv2435c, Rv0805, relA, thyA, fusA1, dut